Cell Envelope Biosynthesis in an organism or community that the file does not name
Subsystem of bin22.mdl (vicru93/Community-scale-metabolic-modelling-in-AD), a genome-scale metabolic model of an organism or community that the file does not name. It holds 7 reactions and 6 genes.
The model file names no subsystems; reactions are grouped by the subsystem or pathway that their identifiers have in BiGG, VMH, KEGG or MetaCyc, so a group may be only a fragment of its pathway.

1. acyl-[acyl-carrier-protein] synthetase  (n-C16:1), EC 6.2.1.20
   ATP + ACP + hexadecenoate => PPi + AMP + 2 H+ + Hexadecenoyl-ACP  (cytosol)
   Genes: bin22.fa_assembly.RAST.CDS.1546_mRNA and bin22.fa_assembly.RAST.CDS.1546

2. 3-hydroxyacyl-[acyl-carrier-protein] dehydratase (n-C12:1), EC 4.2.1.61
   (R)-3-hydroxy-cis-dodec-5-enoyl-[acyl-carrier protein] <=> H2O + trans-3-cis-5-dodecenoyl-[acyl-carrier protein]  (cytosol)
   Genes: bin22.fa_assembly.RAST.CDS.1282_mRNA and bin22.fa_assembly.RAST.CDS.1282

3. laurate-[acyl-carrier-protein] ligase, EC 6.2.1.20
   ATP + ddca + ACP => PPi + AMP + H+ + Dodecanoyl-ACP  (cytosol)
   Genes: bin22.fa_assembly.RAST.CDS.1546_mRNA and bin22.fa_assembly.RAST.CDS.1546

4. 3-hydroxyacyl-[acyl-carrier-protein] dehydratase (n-C18:0), EC 4.2.1.61
   R-3-Hydroxyoctadecanoyl-acyl-carrierprotein- <=> H2O + trans-octadec-2-enoyl-[acyl-carrier protein]  (cytosol)
   Genes: bin22.fa_assembly.RAST.CDS.1282_mRNA and bin22.fa_assembly.RAST.CDS.1282

5. enoyl-[acyl-carrier-protein] reductase (NADH) (n-C18:0), EC 1.3.1.9
   NADH + H+ + trans-octadec-2-enoyl-[acyl-carrier protein] <=> NAD + Octadecanoyl-ACP  (cytosol)
   Genes: bin22.fa_assembly.RAST.CDS.121 and bin22.fa_assembly.RAST.CDS.1545

6. acyl-[acyl-carrier-protein] synthetase  (n-C14:1), EC 6.2.1.20
   ATP + ACP + tetradecenoate => PPi + AMP + 2 H+ + Tetradecenoyl-ACP  (cytosol)
   Genes: bin22.fa_assembly.RAST.CDS.1546_mRNA and bin22.fa_assembly.RAST.CDS.1546

7. 3-hydroxyacyl-[acyl-carrier-protein] dehydratase (n-C14:1), EC 4.2.1.61
   (R)-3-hydroxy-cis-myristol-7-eoyl-[acyl-carrier protein] <=> H2O + trans-3-cis-7-myristoleoyl-[acyl-carrier protein]  (cytosol)
   Genes: bin22.fa_assembly.RAST.CDS.1282_mRNA and bin22.fa_assembly.RAST.CDS.1282